Cardiolipin Biosynthesis CL(10:0/a-15:0/i-21:0/25:0) (SMP0179880, PW181572)

Organism: Homo sapiens
Category: Metabolic

Summary
Cardiolipin (CL) is an important component of the inner mitochondrial membrane where it constitutes about 20% of the total lipid composition. It is essential for the optimal function of numerous enzymes that are involved in mitochondrial energy metabolism (Wikipedia). Cardiolipin biosynthesis occurs mainly in the mitochondria, but there also exists an alternative synthesis route for CDP-diacylglycerol that takes place in the endoplasmic reticulum. This second route may supplement this pathway. All membrane-localized enzymes are coloured dark green in the image. First, dihydroxyacetone phosphate (or glycerone phosphate) from glycolysis is used by the cytosolic enzyme glycerol-3-phosphate dehydrogenase [NAD(+)] to synthesize sn-glycerol 3-phosphate. Second, the mitochondrial outer membrane enzyme glycerol-3-phosphate acyltransferase esterifies an acyl-group to the sn-1 position of sn-glycerol 3-phosphate to form 1-acyl-sn-glycerol 3-phosphate (lysophosphatidic acid or LPA). Third, the enzyme 1-acyl-sn-glycerol-3-phosphate acyltransferase converts LPA into phosphatidic acid (PA or 1,2-diacyl-sn-glycerol 3-phosphate) by esterifying an acyl-group to the sn-2 position of the glycerol backbone. PA is then transferred to the inner mitochondrial membrane to continue cardiolipin synthesis. Fourth, magnesium-dependent phosphatidate cytidylyltransferase catalyzes the conversion of PA into CDP-diacylglycerol. Fifth, CDP-diacylglycerol--glycerol-3-phosphate 3-phosphatidyltransferase synthesizes phosphatidylglycerophosphate (PGP). Sixth, phosphatidylglycerophosphatase and protein-tyrosine phosphatase dephosphorylates PGP to form phosphatidylglycerol (PG). Last, cardiolipin synthase catalyzes the synthesis of cardiolipin by transferring a phosphatidyl group from a second CDP-diacylglycerol to PG. It requires a divalent metal cation cofactor.

References
PMID 16678169, PMID 21173190, PMID 22409430, PMID 16460752, PMID 24549054, PMID 7772607, PMID 14702039, PMID 17974005